# Terpenoid backbone biosynthesis - Saccharolobus islandicus L.S.2.15
KEGG pathway sis00900
Organism: Saccharolobus islandicus L.S.2.15 (Prokaryotes > Archaea > Thermoproteota > Saccharolobus)
The steps and any description are KEGG's general ones. This genome's genes are matched to them by orthology.
Class: Metabolism > Metabolism of terpenoids and polyketides

C5 isoprenoid biosynthesis, mevalonate pathway (module M00095, complete in this genome):
1) Acetyl-CoA <=> Acetoacetyl-CoA. 2 Acetyl-CoA <=> CoA + Acetoacetyl-CoA (R00238, EC 2.3.1.9). Catalysed by acetyl-CoA C-acetyltransferase: LS215_0204, LS215_0791, LS215_0943, LS215_0944, LS215_1694, LS215_2607, LS215_2780, LS215_2849.
2) Acetoacetyl-CoA + Acetyl-CoA => (S)-3-Hydroxy-3-methylglutaryl-CoA. (S)-3-Hydroxy-3-methylglutaryl-CoA + CoA <=> Acetyl-CoA + H2O + Acetoacetyl-CoA (R01978, EC 2.3.3.10). Catalysed by hydroxymethylglutaryl-CoA synthase: LS215_1695.
3) (S)-3-Hydroxy-3-methylglutaryl-CoA => (R)-Mevalonate. (R)-Mevalonate + CoA + 2 NADP+ <=> (S)-3-Hydroxy-3-methylglutaryl-CoA + 2 NADPH + 2 H+ (R02082, EC 1.1.1.34). Catalysed by hydroxymethylglutaryl-CoA reductase (NADPH): LS215_1692.
4) (R)-Mevalonate => (R)-5-Phosphomevalonate. ATP + (R)-Mevalonate <=> ADP + (R)-5-Phosphomevalonate (R02245, EC 2.7.1.36). Catalysed by mevalonate kinase: LS215_1862.
5) (R)-5-Phosphomevalonate => (R)-5-Diphosphomevalonate. ATP + (R)-5-Phosphomevalonate <=> ADP + (R)-5-Diphosphomevalonate (R03245, EC 2.7.4.2). Catalysed by phosphomevalonate kinase: LS215_2536.
6) (R)-5-Diphosphomevalonate => Isopentenyl diphosphate. ATP + (R)-5-Diphosphomevalonate <=> ADP + Orthophosphate + Isopentenyl diphosphate + CO2 (R01121, EC 4.1.1.33). Catalysed by diphosphomevalonate decarboxylase: LS215_2535.
7) Isopentenyl diphosphate <=> Dimethylallyl diphosphate (R01123, EC 5.3.3.2). Catalysed by isopentenyl-diphosphate Delta-isomerase: LS215_2222.

C10-C20 isoprenoid biosynthesis, bacteria (module M00364, complete in this genome):
1) Dimethylallyl diphosphate + Isopentenyl diphosphate => Geranyl diphosphate. Dimethylallyl diphosphate + Isopentenyl diphosphate <=> Diphosphate + Geranyl diphosphate (R01658, EC 2.5.1.1). Catalysed by geranylgeranyl diphosphate synthase, type I: LS215_2223.
2) Geranyl diphosphate + Isopentenyl diphosphate => trans,trans-Farnesyl diphosphate. Geranyl diphosphate + Isopentenyl diphosphate <=> Diphosphate + trans,trans-Farnesyl diphosphate (R02003, EC 2.5.1.10). Catalysed by geranylgeranyl diphosphate synthase, type I: LS215_2223.
3) trans,trans-Farnesyl diphosphate + Isopentenyl diphosphate => Geranylgeranyl diphosphate. trans,trans-Farnesyl diphosphate + Isopentenyl diphosphate <=> Diphosphate + Geranylgeranyl diphosphate (R02061, EC 2.5.1.29). Catalysed by geranylgeranyl diphosphate synthase, type I: LS215_2223.

C5 isoprenoid biosynthesis, mevalonate pathway, archaea (module M00849, partly present):
1) Acetyl-CoA <=> Acetoacetyl-CoA. Reaction R00238 (LS215_0204, LS215_0791, LS215_0943, LS215_0944, LS215_1694, LS215_2607, LS215_2780, LS215_2849), as in step 1 of module M00095.
2) Acetoacetyl-CoA + Acetyl-CoA => (S)-3-Hydroxy-3-methylglutaryl-CoA. Reaction R01978 (LS215_1695), as in step 2 of module M00095.
3) (S)-3-Hydroxy-3-methylglutaryl-CoA => (R)-Mevalonate. Reaction R02082 (LS215_1692), as in step 3 of module M00095.
4) (R)-Mevalonate => (R)-5-Phosphomevalonate. Reaction R02245 (LS215_1862), as in step 4 of module M00095.
5) (R)-5-Phosphomevalonate => trans-Anhydromevalonate 5-phosphate. Reaction R12894. No gene is listed for this step.
6) trans-Anhydromevalonate 5-phosphate => Isopentenyl phosphate. trans-Anhydromevalonate 5-phosphate <=> Isopentenyl phosphate + CO2 (R12895, EC 4.1.1.126). Catalysed by flavin prenyltransferase: LS215_1796.
7) From the product of step 3: (R)-Mevalonate => (R)-Mevalonate 3-phosphate. Reaction R10779. No gene is listed for this step.
8) (R)-Mevalonate 3-phosphate => (R)-Mevalonate 3,5-bisphosphate. Reaction R10780. No gene is listed for this step.
9) (R)-Mevalonate 3,5-bisphosphate => Isopentenyl phosphate. Reaction R10781. No gene is listed for this step.
10) Isopentenyl phosphate => Isopentenyl diphosphate. ATP + Isopentenyl phosphate <=> ADP + Isopentenyl diphosphate (R10093, EC 2.7.4.26). Catalysed by isopentenyl phosphate kinase: LS215_2221.
11) Isopentenyl diphosphate <=> Dimethylallyl diphosphate. Reaction R01123 (LS215_2222), as in step 7 of module M00095.

Further reactions:
- Geranylgeranyl diphosphate => all-trans-Hexaprenyl diphosphate. Geranylgeranyl diphosphate + 2 Isopentenyl diphosphate <=> all-trans-Hexaprenyl diphosphate + 2 Diphosphate (R09246, EC 2.5.1.82). Catalysed by hexaprenyl diphosphate synthase: LS215_0173.
- Geranylgeranyl diphosphate => tritrans,heptacis-Undecaprenyl diphosphate. Geranylgeranyl diphosphate + 7 Isopentenyl diphosphate <=> 7 Diphosphate + tritrans,heptacis-Undecaprenyl diphosphate (R09730, EC 2.5.1.89). Catalysed by tritrans,polycis-undecaprenyl-diphosphate synthase [geranylgeranyl-diphosphate specific]: LS215_2142.

Modules complete in this genome:
- C10-C20 isoprenoid biosynthesis, bacteria (M00364)
- C10-C20 isoprenoid biosynthesis, archaea (M00365)
- C5 isoprenoid biosynthesis, mevalonate pathway (M00095)
